# Phosphatidylethanolamine Biosynthesis PE(22:2(13Z,16Z)/22:2(13Z,16Z)) (SMP0071692, PW072708)

Organism: Mus musculus
Category: Metabolite Pathway / Metabolic
Propagated by homology from PW016587

## Description
Phosphatidylethanolamines (PE) are a class of phospholipids that incorporate a phosphoric acid headgroup into a diacylglycerol backbone. They are the second most abundant phospholipid in eukaryotic cell membranes, and contrary to phosphatidylcholine, it is concentrated with phosphatidylserine in the cell membrane's inner leaflet. In the visualization, all enzymes that are dark green in colour are membrane-localized. The first pathway synthesizes phosphatidylethanolamine from ethanolamine via the Kennedy pathway. First, the cytosol-localized enzyme choline/ethanolamine kinase catalyzes the conversion of choline into phosphocholine. Second, choline-phosphate cytidylyltransferase, localized to the endoplasmic reticulum membrane, catalyzes the conversion of phosphocholine to CDP-choline. Last, choline/ethanolaminephosphotransferase catalyzes phosphatidylcholine biosynthesis from CDP-choline. It requires either magnesium or manganese ions as cofactors. Phosphatidylethanolamine is also synthesized from phosphatidylserine at the mitochondrial inner membrane by phosphatidylserine decarboxylase. Phosphatidylserine, itself, is synthesized using a base-exchange reaction with phosphatidylcholine. This reaction is catalyzed by phosphatidylserine synthase which is located in the endoplasmic reticulum membrane.

## Proteins
Phosphatidylserine synthase 1 (Ptdss1, Q99LH2); Ethanolamine-phosphate cytidylyltransferase (Pcyt2, Q922E4); Choline kinase alpha (Chka, O54804); Choline/ethanolaminephosphotransferase 1 (Cept1, Q8BGS7); Phosphatidylserine decarboxylase proenzyme, mitochondrial (Pisd, Q8BSF4)

## Metabolites
Adenosine diphosphate; Adenosine triphosphate; CDP-Ethanolamine; Carbon dioxide; Choline; Cytidine monophosphate; Cytidine triphosphate; DG(22:2(13Z,16Z)/22:2(13Z,16Z)/0:0); Ethanolamine; Hydrogen Ion; L-Serine; O-Phosphoethanolamine; PC(22:2(13Z,16Z)/22:2(13Z,16Z)); PE(22:2(13Z,16Z)/22:2(13Z,16Z)); PS(22:2(13Z,16Z)/22:2(13Z,16Z)); Pyrophosphate

## Reactions
1. PC(22:2(13Z,16Z)/22:2(13Z,16Z)) + L-Serine => PS(22:2(13Z,16Z)/22:2(13Z,16Z)) + Choline; catalysed by Phosphatidylserine synthase 1 (Ptdss1); EC 2.7.8.-
2. Transport: PS(22:2(13Z,16Z)/22:2(13Z,16Z)) [Endoplasmic Reticulum Membrane] => PS(22:2(13Z,16Z)/22:2(13Z,16Z)) [Mitochondrial Inner Membrane]
3. PS(22:2(13Z,16Z)/22:2(13Z,16Z)) => Carbon dioxide + PE(22:2(13Z,16Z)/22:2(13Z,16Z)); catalysed by Phosphatidylserine decarboxylase proenzyme, mitochondrial (Pisd)
4. Transport: PE(22:2(13Z,16Z)/22:2(13Z,16Z)) [Endoplasmic Reticulum Membrane] => PE(22:2(13Z,16Z)/22:2(13Z,16Z)) [Mitochondrial Inner Membrane]
5. Ethanolamine + Adenosine triphosphate => Adenosine diphosphate + Hydrogen Ion + O-Phosphoethanolamine; catalysed by Choline kinase alpha (Chka); EC 2.7.1.82
6. Cytidine triphosphate + O-Phosphoethanolamine => CDP-Ethanolamine + Pyrophosphate; catalysed by Ethanolamine-phosphate cytidylyltransferase (Pcyt2); EC 2.7.7.14
7. CDP-Ethanolamine + DG(22:2(13Z,16Z)/22:2(13Z,16Z)/0:0) => Cytidine monophosphate + PE(22:2(13Z,16Z)/22:2(13Z,16Z)); catalysed by Choline/ethanolaminephosphotransferase 1 (Cept1)

## Linked pathways
Phosphatidylcholine Biosynthesis via PC(22:2(13Z,16Z)/22:2(13Z,16Z))

## References
PMID 19468303, PMID 15489334, PMID 15161093, PMID 21183079, PMID 10432300, PMID 16141072, PMID 6862014